SRR9275390.asm1 (Gibbons-Lab/2021_microbiome_course_data): Xenobiotic tolerance
Organism: an organism or community that the file does not name
10 reactions and 1 gene.
The model file names no subsystems; reactions are grouped by the subsystem or pathway that their identifiers have in BiGG, VMH, KEGG or MetaCyc, so a group may be only a fragment of its pathway.

1. TNT nitroreductase 4 Hydroxylamino 2 6 dinitrotoluene (TNTR1)
   H+ + 2 NADPH + 2 4 6 Trinitrotoluene => 4 Hydroxylamino 2 6 dinitrotoluene + H2O + 2 NADP+  (cytosol)
   Genes: k141_45_15

2. 2 4 6 dinitrotoluene meisenheimer dihydrideTNT derived hydroxylamines condensation (TNTHAC1)
   4 Hydroxylamino 2 6 dinitrotoluene + 2 4 6 trinitrotoluene Meisenheimer dihydride complex => N N bis 3 5 dinitrotolyl amine + H2O + Nitrite  (cytosol)
   Genes: none (spontaneous)

3. N N bis 3 5 dinitrotolyl  amine extrusion pump (DNTAep)
   N N bis 3 5 dinitrotolyl amine [cytosol] + H+ [periplasm] => N N bis 3 5 dinitrotolyl amine [extracellular space] + H+ [cytosol]

4. TNT nitroreductase 4 Hydroxylamino 2 6 dinitrotoluene (TNTR1x)
   H+ + 2 NADH + 2 4 6 Trinitrotoluene => 4 Hydroxylamino 2 6 dinitrotoluene + H2O + 2 NAD+  (cytosol)
   Genes: k141_45_15

5. TNT nitroreductase 2 Hydroxylamino 4 6 dinitrotoluene (TNTR2)
   H+ + 2 NADPH + 2 4 6 Trinitrotoluene => 2 Hydroxylamino 4 6 dinitrotoluene + H2O + 2 NADP+  (cytosol)
   Genes: k141_45_15

6. 2 4 6 dinitrotoluene meisenheimer dihydrideTNT derived hydroxylamines condensation (TNTHAC2)
   2 Hydroxylamino 4 6 dinitrotoluene + 2 4 6 trinitrotoluene Meisenheimer dihydride complex => N 2 methyl 3 5 dinitrophenyl 4 methyl 3 5 dinitroaniline + H2O + Nitrite  (cytosol)
   Genes: none (spontaneous)

7. N  2 methyl 3 5 dinitrophenyl  4 methyl 3 5 dinitroaniline extrusion pump (MDNTHAep)
   N 2 methyl 3 5 dinitrophenyl 4 methyl 3 5 dinitroaniline [cytosol] + H+ [periplasm] => N 2 methyl 3 5 dinitrophenyl 4 methyl 3 5 dinitroaniline [extracellular space] + H+ [cytosol]

8. TNT nitroreductase 2 Hydroxylamino 4 6 dinitrotoluene (TNTR2x)
   H+ + 2 NADH + 2 4 6 Trinitrotoluene => 2 Hydroxylamino 4 6 dinitrotoluene + H2O + 2 NAD+  (cytosol)
   Genes: k141_45_15

9. TNT nitroreductase Meisenheimer monohydride complex forming (TNTR3)
   H+ + NADPH + 2 2 4 6 Trinitrotoluene => NADP+ + 2 2 4 6 Trinitrotoluene Meisenheimer monohydride complex  (cytosol)

10. TNT nitroreductase Meisenheimer dihydride complex forming (TNTR4)
   H+ + NADPH + 2 2 4 6 Trinitrotoluene Meisenheimer monohydride complex => NADP+ + 2 2 4 6 trinitrotoluene Meisenheimer dihydride complex  (cytosol)